One subsystem of SRR9274680.asm1 (Gibbons-Lab/2021_microbiome_course_data), a genome-scale metabolic model of an organism or community that the file does not name: 13 reactions and 18 genes.
The model file names no subsystems; reactions are grouped by the subsystem or pathway that their identifiers have in BiGG, VMH, KEGG or MetaCyc, so a group may be only a fragment of its pathway.

1. ATP synthase (four protons for one ATP) (periplasm), EC 3.6.3.14
   ADP [cytosol] + 4 H+ [periplasm] + Phosphate [cytosol] <-> ATP [cytosol] + H2O [cytosol] + 3 H+ [cytosol]
   Genes: (k141_16_29 and k141_16_30 and k141_16_31) or (k141_16_29 and k141_16_31 and k141_16_35) or (k141_16_29 and k141_16_30 and k141_16_31 and k141_16_35)

2. Calcium transport via ABC system, EC 3.6.3.8
   ATP [cytosol] + Calcium [extracellular space] + H2O [cytosol] -> ADP [cytosol] + Calcium [cytosol] + H+ [cytosol] + Phosphate [cytosol]
   Genes: k141_54_20 or k141_85_44

3. Cytochrome oxidase bd (menaquinol-8: 2 protons) (periplasm)
   2 H+ [cytosol] + Menaquinol 8 [cytosol] + 0.5 O2 [cytosol] -> H2O [cytosol] + 2 H+ [periplasm] + Menaquinone 8 [cytosol]
   Genes: k141_10_8 and k141_41_165

4. NADH dehydrogenase (ubiquinone-8 )
   H+ + NADH + Ubiquinone-8 -> NAD+ + Ubiquinol-8  (cytosol)
   Genes: k141_11_52

5. NADPH Quinone Reductase (Ubiquinone-8)
   H+ + NADPH + Ubiquinone-8 -> NADP+ + Ubiquinol-8  (cytosol)
   Genes: k141_11_52

6. NAD transhydrogenase, EC 1.6.1.1, 1.6.1.2, 1.6.1.3
   NAD+ + NADPH -> NADH + NADP+  (cytosol)
   Genes: k141_32_77 or (k141_32_77 and k141_32_79) or (k141_32_77 and k141_32_78 and k141_32_79)

7. Polyphosphate kinase
   ATP + Phosphate -> ADP + Diphosphate  (cytosol)
   Genes: k141_18_59 or k141_20_33

8. Polyphosphate kinase
   ATP + Diphosphate -> ADP + Inorganic triphosphate  (cytosol)
   Genes: k141_18_59 or k141_20_33

9. Succinate dehyrdogenase
   FADH2 + Ubiquinone-8 -> FAD + Ubiquinol-8  (cytosol)
   Genes: k141_39_22

10. Succinate dehydrogenase (irreversible)
   Ubiquinone-8 + Succinate -> Fumarate + Ubiquinol-8  (cytosol)
   Genes: k141_39_22

11. Tetrathionate Dehydrogenase ubiquinone 8  periplasm
   Ubiquinol-8 [cytosol] + Tetrathionate [periplasm] -> 2 H+ [periplasm] + Ubiquinone-8 [cytosol] + 2 Thiosulfate [periplasm]

12. NAD(P) transhydrogenase (periplasm), EC 1.6.1.1
   2 H+ [periplasm] + NADH [cytosol] + NADP+ [cytosol] -> 2 H+ [cytosol] + NAD+ [cytosol] + NADPH [cytosol]
   Genes: k141_32_77 and k141_32_79

13. Thioredoxin reductase (NADPH), EC 1.6.4.5, 1.8.1.9
   H+ + NADPH + Oxidized thioredoxin -> NADP+ + Reduced thioredoxin  (cytosol)
   Genes: k141_41_129 or k141_77_3 or k141_77_36 or (k141_41_129 and k141_77_36)

Genes: k141_16_29, k141_16_30, k141_16_31, k141_16_35, k141_54_20, k141_85_44, k141_10_8, k141_41_165, k141_11_52, k141_32_77, k141_32_79, k141_32_78, k141_18_59, k141_20_33, k141_39_22, k141_41_129, k141_77_3, k141_77_36

Subsystem: Oxidative Phosphorylation